Vitamin B6 metabolism in Psychrobacter sp.
Subsystem of Psychrobacter_sp__S7_bc06__testmultiplegenomes_RAST_fbamodel_SEED_model (TheMEMOLab/SalmonMicrobialGenomeAtlas_SMGA), a genome-scale metabolic model of Psychrobacter sp.. It holds 8 reactions and 6 genes.
The model file names no subsystems; reactions are grouped by the subsystem or pathway that their identifiers have in BiGG, VMH, KEGG or MetaCyc, so a group may be only a fragment of its pathway.

1. pyridoxine 5'-phosphate synthase, EC 2.6.99.2
   1-deoxy-D-xylulose5-phosphate + 3-Amino-2-oxopropyl phosphate => 2 H2O + Phosphate + H+ + Pyridoxine phosphate  (cytosol_0)
   Genes: Psychrobacter_sp._S7_bc06__testmultiplegenomes.RAST.CDS.226

2. Pyridoxine 5-phosphate:oxygen oxidoreductase (deaminating), EC 1.4.3.5
   O2 + Pyridoxine phosphate => Pyridoxal phosphate + H2O2  (cytosol_0)
   Genes: Psychrobacter_sp._S7_bc06__testmultiplegenomes.RAST.CDS.1498

3. Pyridoxamine-5'-phosphate:oxygen oxidoreductase (deaminating), EC 1.4.3.5
   H2O + O2 + Pyridoxamine phosphate => NH3 + Pyridoxal phosphate + H2O2  (cytosol_0)
   Genes: Psychrobacter_sp._S7_bc06__testmultiplegenomes.RAST.CDS.1498

4. NAD-dependent threonine 4-phosphate dehydrogenase, EC 1.1.1.262
   NAD + 4-(Phosphonooxy)-threonine <=> NADH + H+ + 2-Amino-3-oxo-4-phosphonooxybutyrate  (cytosol_0)
   Genes: Psychrobacter_sp._S7_bc06__testmultiplegenomes.RAST.CDS.1404

5. 4-phospho-D-erythronate:NAD+ 2-oxidoreductase, EC 1.1.1.290
   NAD + 4-Phosphoerythronate <=> NADH + H+ + 2-Oxo-3-hydroxy-4-phosphobutanoate  (cytosol_0)
   Genes: Psychrobacter_sp._S7_bc06__testmultiplegenomes.RAST.CDS.322

6. O-Phospho-4-hydroxy-L-threonine:2-oxoglutarate aminotransferase, EC 2.6.1.52
   2-Oxoglutarate + 4-(Phosphonooxy)-threonine <=> L-Glutamate + 2-Oxo-3-hydroxy-4-phosphobutanoate  (cytosol_0)
   Genes: Psychrobacter_sp._S7_bc06__testmultiplegenomes.RAST.CDS.1370

7. O-Phospho-4-hydroxy-L-threonine phospho-lyase (adding water), EC 4.2.3.1
   H2O + 4-(Phosphonooxy)-threonine => Phosphate + 4-Hydroxy-L-threonine  (cytosol_0)
   Genes: Psychrobacter_sp._S7_bc06__testmultiplegenomes.RAST.CDS.2684

8. ATP:pyridoxal 5'-phosphotransferase, EC 2.7.1.35
   ATP + Pyridoxal => Pyridoxal phosphate + H+ + ADP  (cytosol_0)
   Genes: unknown gene

Genes: Psychrobacter_sp._S7_bc06__testmultiplegenomes.RAST.CDS.226, Psychrobacter_sp._S7_bc06__testmultiplegenomes.RAST.CDS.1498, Psychrobacter_sp._S7_bc06__testmultiplegenomes.RAST.CDS.1404, Psychrobacter_sp._S7_bc06__testmultiplegenomes.RAST.CDS.322, Psychrobacter_sp._S7_bc06__testmultiplegenomes.RAST.CDS.2684, Psychrobacter_sp._S7_bc06__testmultiplegenomes.RAST.CDS.1370